Generated by homology with MetaCyc database (JunGeng/Microbiota-D3): toxoflavin biosynthesis
Organism: Streptococcus gallolyticus subsp. gallolyticus DSM 16831
4 reactions and 6 genes.

1. GTP cyclohydrolase II (GTP-CYCLOHYDRO-II-RXN), EC 3.5.4.25
   GTP + 3 H2O → 2,5-diamino-6-(5-phospho-D-ribosylamino)pyrimidin-4(3H)-one + formate + diphosphate + 2 H+  (system)
   Genes: WP_077496543.1

2. diaminohydroxyphosphoribosylaminopyrimidine deaminase (RIBOFLAVINSYNDEAM-RXN), EC 3.5.4.26
   2,5-diamino-6-(5-phospho-D-ribosylamino)pyrimidin-4(3H)-one + H+ + H2O → ammonium + 5-amino-6-(5-phospho-D-ribosylamino)uracil  (system)
   Genes: WP_077496539.1

3. 5-amino-6-(5-phosphoribosylamino)uracil reductase (RIBOFLAVINSYNREDUC-RXN), EC 1.1.1.193
   5-amino-6-(5-phospho-D-ribosylamino)uracil + NADPH + H+ → 5-amino-6-(5-phospho-D-ribitylamino)uracil + NADP+  (system)
   Genes: WP_077496539.1

4. 5-amino-6-(5-phospho-D-ribitylamino)uracil phosphatase (RIBOPHOSPHAT-RXN), EC 3.1.3.104
   5-amino-6-(5-phospho-D-ribitylamino)uracil + H2O → 5-amino-6-(D-ribitylamino)uracil + phosphate  (system)
   Genes: WP_012962234.1 or WP_074658685.1 or WP_077496954.1 or WP_077496966.1